iJL197 (jclachance/iJL208): Extracellular exchange
Organism: an organism or community that the file does not name
83 reactions.

Boundary reactions, extracellular space, both ways: 1-pyrroline-5-carboxylate; L-alanylglycine; Acetate; Acetaldehyde; Adenine; L-alanyl-L-aspartate; ala-L-gln-L; ala-L-glu-L; Alanylhistidine; N-L-Alanyl-L-leucine; N-L-alanyl-L-threonine; L-Arginine; L-Ascorbate; L-Asparagine; Calcium; Cys-Gly; Chitin monomer C8H13NO5; Choline; Chloride; CO2; Coenzyme A; Co2+; N-acylsphingosine/Ceramide; Cu2+; Fe3+; Folate; D-Fructose; D-Glucose; L-Glutamate; glycyl-L-asparagine; N-glycyl-L-aspartic acid; L-Glycylglutamine; glycyl-L-glutamic acid; N-Glycyl-L-methionine; L-Proline, 1-glycyl-; Glycerol 3-phosphate; Guanosine; Guanine; H2O; H+; L-Histidine; L-Isoleucine; Myo-Inositol; potassium; L-Lactate; L-Leucine; Lipoate; L-Lysine; L-Malate; D-mannose; met-L-ala-L; L-Methionine; magnesium; Mn2+; Molybdate; Sodium; Nicotinamide; Ammonium; Nickel; Oxygen; Octadecanoate (n-C18:0); Ornithine; L-Phenylalanine; Phosphate; Phosphonate; L-Proline; Putrescine; D-Ribose; Riboflavin; L-Serine; Spermidine; Sucrose; Thiamin; Thymidine; Trehalose; L-Tryptophan; L-Tyrosine; Uracil; L-Valine; Xanthine; Zinc; D-galactose.
Boundary reactions, cytosol, both ways: Reduced thioredoxin.